Tyrosine metabolism in Tepidanaerobacter acetatoxydans (strain DSM 21804 / JCM 16047 / Re1)
Subsystem of Path2Models BMID000000140521, a genome-scale metabolic model of Tepidanaerobacter acetatoxydans (strain DSM 21804 / JCM 16047 / Re1). It holds 4 reactions and 4 genes.
The model assigns no subsystems; reactions are grouped by the KEGG pathway of their KEGG reaction, so a group may be only a fragment of its pathway. Arrows are two-way because the pipeline did not curate directions.

reaction | equation | compartment | EC | gene rule | PMID
L-tyrosine:2-oxoglutarate aminotransferase | 2-oxoglutarate + L-tyrosine zwitterion <=> 3-(4-hydroxyphenyl)pyruvate + L-glutamate | intracellular | 2.6.1.1, 2.6.1.5, 2.6.1.57, 2.6.1.9 | TepRe1_1330 or TepRe1_0662 or TepRe1_2041 | -
L-Tyrosine:oxygen oxidoreductase (deaminating) | H(+) + H2O + dioxygen + L-tyrosine zwitterion <=> H(+) + NH4(+) + 3-(4-hydroxyphenyl)pyruvate + hydrogen peroxide | intracellular | 1.4.3.2 | TepRe1_0662 or TepRe1_1330 or TepRe1_2041 | -
L-tyrosine:pyruvate aminotransferase | pyruvate + L-tyrosine zwitterion <=> 3-(4-hydroxyphenyl)pyruvate + L-alanine zwitterion | intracellular | 2.6.1.58 | TepRe1_0662 or TepRe1_1330 or TepRe1_2041 | -
L-tyrosine phenol-lyase (deaminating; pyruvate-forming) | H2O + L-tyrosine zwitterion <=> NH4(+) + pyruvate + phenol | intracellular | 4.1.99.2 | TepRe1_1876 | -